EMBL GEMs Prevotella oulorum JCM 14966: Glycine and Serine Metabolism
Organism: Prevotella oulorum JCM 14966
4 reactions and 5 genes.
The model file names no subsystems; reactions are grouped by the subsystem or pathway that their identifiers have in BiGG, VMH, KEGG or MetaCyc, so a group may be only a fragment of its pathway.

- H2O + O-Phospho-L-serine -> Phosphate + L-Serine in the cytosol. Phosphoserine phosphatase (L-serine) (EC 3.1.3.3), encoded by WP_025069879.1.
- L-Serine + 5,6,7,8-Tetrahydrofolate <-> Glycine + H2O + 5,10-Methylenetetrahydrofolate in the cytosol. Glycine hydroxymethyltransferase, reversible (EC 2.1.2.1), encoded by WP_025070351.1.
- Acetyl-CoA + Glycine <-> L-2-Amino-3-oxobutanoate + Coenzyme A in the cytosol. Glycine C-acetyltransferase (EC 2.3.1.37), encoded by WP_004379227.1.
- L-Serine -> Ammonium + Pyruvate in the cytosol. L-serine deaminase (EC 4.3.1.19), encoded by WP_004379935.1 or WP_025070876.1.